1134454.3 (emmamglass/ProbioticsAndWomensHealth): genome-scale metabolic model of Cutibacterium acnes HL096PA1
File 1134454.3.sbml in the GitHub repository emmamglass/ProbioticsAndWomensHealth.

The model has 1101 reactions, 1196 metabolites and 870 genes. Metabolites by compartment: cytosol 1147, extracellular 49.
The model file names no subsystems; reactions are grouped by the subsystem or pathway that their identifiers have in BiGG, VMH, KEGG or MetaCyc, so a group may be only a fragment of its pathway.

Subsystems (reactions, genes):
- Reactions with no subsystem: 91, 108
- Purine metabolism: 81, 72
- Pyrimidine metabolism: 66, 57
- Exchange and demand reactions: 50, 0
- Transport: 43, 0
- Porphyrin and chlorophyll metabolism: 41, 53
- Fatty acid biosynthesis: 32, 11
- Glycolysis / Gluconeogenesis: 29, 59
- Arginine and proline metabolism: 29, 31
- Glycine, serine and threonine metabolism: 24, 27
- Cysteine and methionine metabolism: 19, 21
- Ubiquinone and other terpenoid-quinone biosynthesis: 18, 15
- Pentose phosphate pathway: 17, 30
- Amino sugar and nucleotide sugar metabolism: 17, 28
- Starch and sucrose metabolism: 16, 22
- Nicotinate and nicotinamide metabolism: 16, 24
- Histidine metabolism: 16, 18
- Glycerophospholipid metabolism: 16, 18
- Phenylalanine, tyrosine and tryptophan biosynthesis: 15, 18
- Alanine, aspartate and glutamate metabolism: 15, 20
- Valine, leucine and isoleucine degradation: 15, 11
- One carbon pool by folate: 15, 12
- Valine, leucine and isoleucine biosynthesis: 14, 9
- Fructose and mannose metabolism: 14, 30
- Phenylalanine metabolism: 14, 20
- Pentose and glucuronate interconversions: 14, 17
- Folate biosynthesis: 13, 15
- Tryptophan metabolism: 13, 11
- Pantothenate and CoA biosynthesis: 12, 11
- Citrate cycle (TCA cycle): 12, 17
- Terpenoid backbone biosynthesis: 12, 10
- Tyrosine metabolism: 11, 9
- Drug metabolism - other enzymes: 11, 14
- Galactose metabolism: 11, 25
- Glyoxylate and dicarboxylate metabolism: 11, 23
- Lysine biosynthesis: 10, 16
- Thiamine metabolism: 10, 13
- Pyruvate metabolism: 10, 19
- Riboflavin metabolism: 10, 12
- Inositol phosphate metabolism: 9, 13
- Glycerolipid metabolism: 9, 18
- Limonene and pinene degradation: 8, 4
- Vitamin B6 metabolism: 8, 6
- Glutathione metabolism: 8, 8
- Fatty Acid Degradation: 7, 12
- Methane metabolism: 7, 10
- Fatty acid elongation: 7, 2
- Propanoate metabolism: 6, 12
- Drug metabolism - cytochrome P450: 6, 6
- Selenocompound metabolism: 6, 13
- Biotin metabolism: 6, 7
- Glucosinolate biosynthesis: 6, 2
- Peptidoglycan biosynthesis: 6, 6
- Metabolism of xenobiotics by cytochrome P450: 5, 6
- Nitrogen metabolism: 5, 9
- Chloroalkane and chloroalkene degradation: 4, 9
- Streptomycin biosynthesis: 4, 10
- D-Arginine and D-ornithine metabolism: 4, 4
- beta-Alanine metabolism: 4, 4
- alpha-Linolenic acid metabolism: 3, 1
- fatty acid beta-oxidation II (peroxisome): 3, 3
- Biosynthesis of unsaturated fatty acids: 3, 5
- D-Glutamine and D-glutamate metabolism: 3, 5
- Sphingolipid metabolism: 3, 8
- Aminobenzoate degradation: 3, 7
- C5-Branched dibasic acid metabolism: 3, 3
- Lysine degradation: 3, 2
- Ascorbate and aldarate metabolism: 3, 5
- Cyanoamino acid metabolism: 3, 4
- phytyl diphosphate biosynthesis: 3, 1
- staphyloxanthin biosynthesis: 3, 1
- Carbon fixation in photosynthetic organisms: 2, 4
- Penicillin and cephalosporin biosynthesis: 2, 2
- Sulfur metabolism: 2, 4
- Taurine and hypotaurine metabolism: 2, 2
- Naphthalene degradation: 2, 6
- molybdenum cofactor biosynthesis: 2, 8
- Butanoate metabolism: 2, 3
- D-Alanine metabolism: 2, 5
- Aminoacyl-tRNA biosynthesis: 2, 4
- Phenylpropanoid biosynthesis: 2, 4
- Benzoate degradation: 2, 3
- Carbon fixation pathways in prokaryotes: 2, 2
- Carotenoid biosynthesis: 2, 1
- capsaicin biosynthesis: 2, 0
- Biosynthesis of ansamycins: 1, 2
- pyruvate fermentation to acetate and lactate I: 1, 7
- N-Glycan biosynthesis: 1, 3
- Glycosphingolipid biosynthesis - ganglio series: 1, 4
- beta-alanine biosynthesis II: 1, 4
- lactose degradation II: 1, 3
- Synthesis and degradation of ketone bodies: 1, 1
- Caprolactam degradation: 1, 1
- Retinol metabolism: 1, 5
- glycerol degradation V: 1, 9
- Styrene degradation: 1, 5
- superpathway of cytosolic glycolysis (plants), pyruvate dehydrogenase and TCA cycle: 1, 5
- Xylene degradation: 1, 1
- Chlorocyclohexane and chlorobenzene degradation: 1, 1
- ribose phosphorylation: 1, 1
- Biosynthesis of type II polyketide products: 1, 1
- base-degraded thiamine salvage: 1, 1
- enterobacterial common antigen biosynthesis: 1, 1
- unsaturated, even numbered fatty acid beta-oxidation: 1, 2
- Lipoic acid metabolism: 1, 1
- Steroid degradation: 1, 1
- Phosphonate and phosphinate metabolism: 1, 1
- Flavone and flavonol biosynthesis: 1, 1
- superpathway of seleno-compound metabolism: 1, 2
- Geraniol degradation: 1, 1
- iron reduction and absorption: 1, 0
- L-lysine biosynthesis I: 1, 0
- L-methionine biosynthesis IV (archaea): 1, 0
- nitrite-dependent anaerobic methane oxidation: 1, 0

Biomass reaction Biomass Reaction: 0.4 Protein biosynthesis + 0.15 RNA transcription + 0.05 DNA replication + 0.05 Lipid + 0.2 Cofactor Pool + 20 H2O + 20 ATP => Biomass + 20 ADP + 20 Phosphate